One subsystem of AGORA2 Campylobacter coli 317 04, a genome-scale metabolic model of Campylobacter coli 317 04, version 2.01: 10 reactions and 6 genes.

- 5-amino-1-(5-phospho-D-ribosyl)imidazole-4-carboxylate + H+ → 5-amino-1-(5-phospho-D-ribosyl)imidazole + CO2 in the cytosol. 5aizc decarboxylase (EC 4.1.1.21), encoded by (unknown gene and CCO71_RS03750) or CCO71_RS03750.
- 5-Hydroxyisourate + H2O ⇌ 5-Hydroxy-2-oxo-4-ureido-2,5-dihydro-1H-imidazole-5-carboxylate + H+ in the cytosol. 5-Hydroxyisourate amidohydrolase, encoded by CCO71_RS06060 or WP_002790457.1 or WP_002825294.1.
- Nebularine + phosphate ⇌ Purine + alpha-D-Ribose 1-phosphate in the cytosol. Purine nucleoside:orthophosphate ribosyltransferase, encoded by WP_002825494.1.
- Guanosine + phosphate ⇌ Guanine + alpha-D-Ribose 1-phosphate in the cytosol. Purine-Nucleoside Phosphorylase (Guanosine) (EC 2.4.2.1, 2.4.2.15), encoded by WP_002825494.1.
- Deoxyguanosine + phosphate ⇌ 2-Deoxy-D-ribose 1-phosphate + Guanine in the cytosol. Purine-Nucleoside Phosphorylase (Deoxyguanosine) (EC 2.4.2.1, 2.4.2.4), encoded by WP_002825494.1.
- 2-deoxyadenosine + phosphate ⇌ 2-Deoxy-D-ribose 1-phosphate + Adenine in the cytosol. Purine-Nucleoside Phosphorylase (Deoxyadenosine) (EC 2.4.2.1), encoded by WP_002825494.1.
- Deoxyinosine + phosphate ⇌ 2-Deoxy-D-ribose 1-phosphate + Hypoxanthine in the cytosol. Purine-Nucleoside Phosphorylase (Deoxyinosine) (EC 2.4.2.1, 2.4.2.4), encoded by WP_002825494.1.
- Inosine + phosphate ⇌ Hypoxanthine + alpha-D-Ribose 1-phosphate in the cytosol. Purine-Nucleoside Phosphorylase (Inosine) (EC 2.4.2.1, 2.4.2.15), encoded by WP_002825494.1.
- 5-Ureido-4-imidazole carboxylate + H2O + 2 H+ ⇌ 4-Amino-5-imidazolecarboxylic acid + CO2 + Ammonium in the cytosol. 5-Ureido-4-imidazole carboxylate hydrolase, encoded by CCO71_RS07370.
- H2O + Ureidoglycine ⇌ Ammonium + (-)-Ureidoglycolate in the cytosol. Ureidoglycine aminohydrolase (EC 3.5.3.26), encoded by CCO71_RS07370.

Subsystem: Purine catabolism